One subsystem of EMBL GEMs Prevotella bivia DSM 20514, a genome-scale metabolic model of Prevotella bivia DSM 20514: 4 reactions and 5 genes.
The model file names no subsystems; reactions are grouped by the subsystem or pathway that their identifiers have in BiGG, VMH, KEGG or MetaCyc, so a group may be only a fragment of its pathway.

reaction | equation | compartment | EC | gene rule | PMID
Carboxyspermidine dehydrogenase | L-Aspartate 4-semialdehyde + H+ + NADPH + Putrescine -> H2O + NADP+ + Carboxyspermidine | cytosol | 1.5.1.43 | PREBIDRAFT_RS04760 [WP_004338848_1] | -
Carboxynorspermidine decarboxylase | H+ + Carboxyspermidine -> CO2 + Spermidine | cytosol | 4.1.1.96 | nspC [WP_004336638_1] | -
Pyridoxal-5-phosphate synthase | Glyceraldehyde 3-phosphate + L-Glutamine + Alpha-D-Ribose 5-phosphate -> L-Glutamate + H+ + 3 H2O + Phosphate + Pyridoxal 5'-phosphate | cytosol | - | pdxS [WP_004338161_1] and pdxT [WP_004338162_1] | -
Ornithine transacetylase | N2-Acetyl-L-ornithine + L-Glutamate <-> N-Acetyl-L-glutamate + Ornithine | cytosol | 2.3.1.35 | PREBIDRAFT_RS04075 [WP_004338465_1] | -

Subsystem: Amino Acid Metabolism